GLYCOSYLPHOSPHATIDYLINOSITOL-ANCHOR BIOSYNTHESIS in an organism or community that the file does not name
Subsystem of reduced_model_S7 (LewisLabUCSD/iCHO3K), a genome-scale metabolic model of an organism or community that the file does not name. It holds 4 reactions and 5 genes.

- dolichyl phosphate d-mannose + glucosaminyl-acylphosphatidylinositol => proton + dolichyl phosphate(2-) + mannosyl-glucosaminyl-acylphosphatidylinositiol (h2) in the endoplasmic reticulum. GlcN-acylPI mannosyltransferase, endoplasmic reticulum, encoded by Pigm and Pigx.
- dolichyl phosphate d-mannose + mannosyl-glucosaminyl-acylphosphatidylinositiol (h2) => proton + dolichyl phosphate(2-) + dimannosyl-glucosaminyl-acylphosphatidylinositol (h3) in the endoplasmic reticulum. H2 mannosyltransferase, endoplasmic reticulum, encoded by Pigv.
- dolichyl phosphate d-mannose + dimannosyl-glucosaminyl-acylphosphatidylinositol (h3) => proton + dolichyl phosphate(2-) + trimannosyl-glucosaminyl-acylphosphatidylinositol (h4) in the endoplasmic reticulum. H3 mannosyltransferase, endoplasmic reticulum, encoded by Pigb.
- dolichyl phosphate d-mannose + (phosphoethanolaminyl-dimannosyl),(phosphoethanolaminyl)-mannosyl-glucosaminyl-acylphosphatidylinositol (h7) => proton + dolichyl phosphate(2-) + ({[(mannosyl),(phosphoethanolaminyl)]-dimannosyl},{phosphoethanolaminyl})-mannosyl-glucosaminyl-acylphosphatidylinositol (m4b) in the endoplasmic reticulum. H7 mannosyltransferase, endoplasmic reticulum, encoded by Pigz.